One subsystem of Path2Models BMID000000140394, a genome-scale metabolic model of Heliobacterium modesticaldum (strain ATCC 51547 / Ice1): 4 reactions and 3 genes.
The model assigns no subsystems; reactions are grouped by the KEGG pathway of their KEGG reaction, so a group may be only a fragment of its pathway. Arrows are two-way because the pipeline did not curate directions.

- H(+) + NADH(2-) + acetyl-CoA(4-) <-> CoA + acetaldehyde + NAD(+) in the intracellular. acetaldehyde:NAD+ oxidoreductase (CoA-acetylating) (EC 1.2.1.10), encoded by HM1_2632 or MetaCyc_GI46_2647_MONOMER. KEGG R00228.
- 2-Hydroxy-5-methyl-cis,cis-muconate <-> 5-methyl-2-oxo-3-hexene-1,6-dioate in the intracellular. 2-Hydroxy-5-methyl-cis,cis-muconate 2-Oxo-5-methyl-cis-muconate isomerase (EC 5.3.2.-), encoded by HM1_2175. KEGG R05389.
- 2-Hydroxy-cis-hex-2,4-dienoate + H2O <-> 4-hydroxy-2-oxohexanoate in the intracellular. R05297 (EC 4.2.1.132, 4.2.1.80), no gene assigned. KEGG R05297, R05864.
- pyruvate + propanal <-> 4-hydroxy-2-oxohexanoate in the intracellular. R05298 (EC 4.1.3.-, 4.1.3.39), no gene assigned. KEGG R05298.

Subsystem: Xylene degradation